Salmonella enterica serotype O:54 O antigen biosynthesis in an organism or community that the file does not name
Subsystem of Oscillatoria-nigro-viridis (paromita98/RECONSTRUCTION-OF-GENOME-SCALE-METABOLIC-MODEL), a genome-scale metabolic model of an organism or community that the file does not name. It holds 3 reactions and 1 gene.

reaction | equation | compartment | EC | gene rule | PMID
UDP-N-acetyl-D-glucosamine 2-epimerase | H2O + UDP-N-acetylglucosamine -> UDP + N-Acetyl-D-mannosamine | cytosol | 5.1.3.14 | NC_019729_1_2467256_2468347 | -
UDP-N-acetyl-D-glucosamine 2-epimerase | UDP-N-acetylglucosamine <-> UDP-N-acetyl-D-mannosamine | cytosol | 5.1.3.14 | NC_019729_1_2467256_2468347 | -
N-acetyl-D-mannosamine N-acetylmannosaminohydrolase | H2O + UDP-N-acetyl-D-mannosamine -> UDP + N-Acetyl-D-mannosamine | cytosol | 5.1.3.14 | NC_019729_1_2467256_2468347 | -